Pathway: Biosynthesis of secondary metabolites - Cryobacterium arcticum (part 1 of 2)
KEGG pathway cart01110
Organism: Cryobacterium arcticum (Prokaryotes > Bacteria > Actinomycetota > Cryobacterium)
Projected from a reference pathway through KEGG orthologs, so not all of it need apply to this organism.
Class: Pathway map

Valine/isoleucine biosynthesis, pyruvate => valine / 2-oxobutanoate => isoleucine (module M00019, complete in this genome)
Step 1: Pyruvate <=> (S)-2-Acetolactate. (S)-2-Acetolactate + CO2 <=> 2 Pyruvate (R00226, EC 2.2.1.6). Catalysed by acetolactate synthase I/II/III large subunit: PA27867_0966, PA27867_2251; acetolactate synthase I/III small subunit: PA27867_2250.
Step 2: (S)-2-Acetolactate <=> 3-Hydroxy-3-methyl-2-oxobutanoic acid (R05071, EC 1.1.1.86). Catalysed by ketol-acid reductoisomerase: PA27867_2249.
Step 3: 3-Hydroxy-3-methyl-2-oxobutanoic acid <=> (R)-2,3-Dihydroxy-3-methylbutanoate. (R)-2,3-Dihydroxy-3-methylbutanoate + NADP+ <=> 3-Hydroxy-3-methyl-2-oxobutanoic acid + NADPH + H+ (R04440, EC 1.1.1.86). Catalysed by ketol-acid reductoisomerase: PA27867_2249.
  Alternative to steps 2-3: (S)-2-Acetolactate => (R)-2,3-Dihydroxy-3-methylbutanoate. (R)-2,3-Dihydroxy-3-methylbutanoate + NADP+ <=> (S)-2-Acetolactate + NADPH + H+ (R04439, EC 1.1.1.86). Catalysed by ketol-acid reductoisomerase: PA27867_2249.
Step 4: (R)-2,3-Dihydroxy-3-methylbutanoate <=> 3-Methyl-2-oxobutanoic acid. (R)-2,3-Dihydroxy-3-methylbutanoate <=> 3-Methyl-2-oxobutanoic acid + H2O (R04441, EC 4.2.1.9). Catalysed by dihydroxy-acid dehydratase: PA27867_2252.
Step 5: 3-Methyl-2-oxobutanoic acid <=> L-Valine. L-Valine + 2-Oxoglutarate <=> 3-Methyl-2-oxobutanoic acid + L-Glutamate (R01214, EC 2.6.1.42). Catalysed by branched-chain amino acid aminotransferase: PA27867_2240.
Step 6: New starting compound: 2-Oxobutanoate <=> (S)-2-Aceto-2-hydroxybutanoate. Pyruvate + 2-Oxobutanoate <=> (S)-2-Aceto-2-hydroxybutanoate + CO2 (R08648, EC 2.2.1.6). Catalysed by acetolactate synthase I/II/III large subunit: PA27867_0966, PA27867_2251; acetolactate synthase I/III small subunit: PA27867_2250.
Step 7: (S)-2-Aceto-2-hydroxybutanoate <=> (R)-3-Hydroxy-3-methyl-2-oxopentanoate (R05069, EC 1.1.1.86). Catalysed by ketol-acid reductoisomerase: PA27867_2249.
Step 8: (R)-3-Hydroxy-3-methyl-2-oxopentanoate <=> (R)-2,3-Dihydroxy-3-methylpentanoate. (R)-2,3-Dihydroxy-3-methylpentanoate + NADP+ <=> (R)-3-Hydroxy-3-methyl-2-oxopentanoate + NADPH + H+ (R05068, EC 1.1.1.86). Catalysed by ketol-acid reductoisomerase: PA27867_2249.
Step 9: (R)-2,3-Dihydroxy-3-methylpentanoate <=> (S)-3-Methyl-2-oxopentanoic acid. (R)-2,3-Dihydroxy-3-methylpentanoate <=> (S)-3-Methyl-2-oxopentanoic acid + H2O (R05070, EC 4.2.1.9). Catalysed by dihydroxy-acid dehydratase: PA27867_2252.
Step 10: (S)-3-Methyl-2-oxopentanoic acid <=> L-Isoleucine. L-Isoleucine + 2-Oxoglutarate <=> (S)-3-Methyl-2-oxopentanoic acid + L-Glutamate (R02199, EC 2.6.1.42). Catalysed by branched-chain amino acid aminotransferase: PA27867_2240.

Histidine biosynthesis, PRPP => histidine (module M00026, complete in this genome)
Step 1: 5-Phospho-alpha-D-ribose 1-diphosphate <=> 1-(5-Phospho-D-ribosyl)-ATP. 1-(5-Phospho-D-ribosyl)-ATP + Diphosphate <=> ATP + 5-Phospho-alpha-D-ribose 1-diphosphate (R01071, EC 2.4.2.17). Catalysed by ATP phosphoribosyltransferase: PA27867_1836.
Step 2: 1-(5-Phospho-D-ribosyl)-ATP <=> Phosphoribosyl-AMP. 1-(5-Phospho-D-ribosyl)-ATP + H2O <=> Phosphoribosyl-AMP + Diphosphate (R04035, EC 3.6.1.31). Catalysed by phosphoribosyl-ATP pyrophosphohydrolase: PA27867_1837.
Step 3: Phosphoribosyl-AMP <=> 5-(5-Phospho-D-ribosylaminoformimino)-1-(5-phosphoribosyl)-imidazole-4-carboxamide. Phosphoribosyl-AMP + H2O <=> 5-(5-Phospho-D-ribosylaminoformimino)-1-(5-phosphoribosyl)-imidazole-4-carboxamide (R04037, EC 3.5.4.19). Catalysed by phosphoribosyl-AMP cyclohydrolase: PA27867_1834.
Step 4: 5-(5-Phospho-D-ribosylaminoformimino)-1-(5-phosphoribosyl)-imidazole-4-carboxamide <=> N-(5'-Phospho-D-1'-ribulosylformimino)-5-amino-1-(5''-phospho-D-ribosyl)-4-imidazolecarboxamide (R04640, EC 5.3.1.16). Catalysed by phosphoribosyl isomerase A: PA27867_1163.
Step 5: N-(5'-Phospho-D-1'-ribulosylformimino)-5-amino-1-(5''-phospho-D-ribosyl)-4-imidazolecarboxamide <=> D-erythro-1-(Imidazol-4-yl)glycerol 3-phosphate. N-(5'-Phospho-D-1'-ribulosylformimino)-5-amino-1-(5''-phospho-D-ribosyl)-4-imidazolecarboxamide + L-Glutamine <=> D-erythro-1-(Imidazol-4-yl)glycerol 3-phosphate + 1-(5'-Phosphoribosyl)-5-amino-4-imidazolecarboxamide + L-Glutamate (R04558, EC 4.3.2.10). Catalysed by imidazole glycerol-phosphate synthase subunit HisF: PA27867_1835; imidazole glycerol-phosphate synthase subunit HisH: PA27867_1162.
Step 6: D-erythro-1-(Imidazol-4-yl)glycerol 3-phosphate <=> 3-(Imidazol-4-yl)-2-oxopropyl phosphate. D-erythro-1-(Imidazol-4-yl)glycerol 3-phosphate <=> 3-(Imidazol-4-yl)-2-oxopropyl phosphate + H2O (R03457, EC 4.2.1.19). Catalysed by imidazoleglycerol-phosphate dehydratase: PA27867_1161.
Step 7: 3-(Imidazol-4-yl)-2-oxopropyl phosphate <=> L-Histidinol phosphate. L-Histidinol phosphate + 2-Oxoglutarate <=> 3-(Imidazol-4-yl)-2-oxopropyl phosphate + L-Glutamate (R03243, EC 2.6.1.9). Catalysed by histidinol-phosphate aminotransferase: PA27867_1160, PA27867_3795.
Step 8: L-Histidinol phosphate <=> L-Histidinol. L-Histidinol phosphate + H2O <=> L-Histidinol + Orthophosphate (R03013, EC 3.1.3.15). Catalysed by histidinol-phosphatase: PA27867_2301.
Step 9: L-Histidinol <=> L-Histidinal. L-Histidinol + NAD+ <=> L-Histidinal + NADH + H+ (R03012, EC 1.1.1.23). Catalysed by histidinol dehydrogenase: PA27867_1597.
Step 10: L-Histidinal <=> L-Histidine. L-Histidinal + H2O + NAD+ <=> L-Histidine + NADH + H+ (R01163, EC 1.1.1.23). Catalysed by histidinol dehydrogenase: PA27867_1597.

C5 isoprenoid biosynthesis, non-mevalonate pathway (module M00096, complete in this genome)
Step 1: D-Glyceraldehyde 3-phosphate + Pyruvate <=> 1-Deoxy-D-xylulose 5-phosphate. Pyruvate + D-Glyceraldehyde 3-phosphate <=> 1-Deoxy-D-xylulose 5-phosphate + CO2 (R05636, EC 2.2.1.7). Catalysed by 1-deoxy-D-xylulose-5-phosphate synthase: PA27867_1910.
Step 2: 1-Deoxy-D-xylulose 5-phosphate <=> 2-C-Methyl-D-erythritol 4-phosphate. 2-C-Methyl-D-erythritol 4-phosphate + NADP+ <=> 1-Deoxy-D-xylulose 5-phosphate + NADPH + H+ (R05688, EC 1.1.1.267). Catalysed by 1-deoxy-D-xylulose-5-phosphate reductoisomerase: PA27867_0869.
Step 3: 2-C-Methyl-D-erythritol 4-phosphate <=> 4-(Cytidine 5'-diphospho)-2-C-methyl-D-erythritol. 2-C-Methyl-D-erythritol 4-phosphate + CTP <=> 4-(Cytidine 5'-diphospho)-2-C-methyl-D-erythritol + Diphosphate (R05633, EC 2.7.7.60). Catalysed by 2-C-methyl-D-erythritol 4-phosphate cytidylyltransferase / 2-C-methyl-D-erythritol 2,4-cyclodiphosphate synthase: PA27867_2807.
Step 4: 4-(Cytidine 5'-diphospho)-2-C-methyl-D-erythritol <=> 2-Phospho-4-(cytidine 5'-diphospho)-2-C-methyl-D-erythritol. 4-(Cytidine 5'-diphospho)-2-C-methyl-D-erythritol + ATP <=> 2-Phospho-4-(cytidine 5'-diphospho)-2-C-methyl-D-erythritol + ADP (R05634, EC 2.7.1.148). Catalysed by 4-diphosphocytidyl-2-C-methyl-D-erythritol kinase: PA27867_2396.
Step 5: 2-Phospho-4-(cytidine 5'-diphospho)-2-C-methyl-D-erythritol <=> 2-C-Methyl-D-erythritol 2,4-cyclodiphosphate. 2-Phospho-4-(cytidine 5'-diphospho)-2-C-methyl-D-erythritol <=> 2-C-Methyl-D-erythritol 2,4-cyclodiphosphate + CMP (R05637, EC 4.6.1.12). Catalysed by 2-C-methyl-D-erythritol 4-phosphate cytidylyltransferase / 2-C-methyl-D-erythritol 2,4-cyclodiphosphate synthase: PA27867_2807.
Step 6: 2-C-Methyl-D-erythritol 2,4-cyclodiphosphate <=> 1-Hydroxy-2-methyl-2-butenyl 4-diphosphate. 2-C-Methyl-D-erythritol 2,4-cyclodiphosphate + 2 Reduced ferredoxin <=> 1-Hydroxy-2-methyl-2-butenyl 4-diphosphate + H2O + 2 Oxidized ferredoxin (R08689, EC 1.17.7.1). Catalysed by (E)-4-hydroxy-3-methylbut-2-enyl-diphosphate synthase: PA27867_0877. Alternatively: 1-Hydroxy-2-methyl-2-butenyl 4-diphosphate + H2O + Oxidized flavodoxin <=> 2-C-Methyl-D-erythritol 2,4-cyclodiphosphate + Reduced flavodoxin (R10859, EC 1.17.7.3). Catalysed by (E)-4-hydroxy-3-methylbut-2-enyl-diphosphate synthase: PA27867_0877.
Step 7: 1-Hydroxy-2-methyl-2-butenyl 4-diphosphate <=> Isopentenyl diphosphate. 1-Hydroxy-2-methyl-2-butenyl 4-diphosphate + 2 Reduced ferredoxin + 2 H+ <=> Isopentenyl diphosphate + 2 Oxidized ferredoxin + H2O (R05884, EC 1.17.7.4). Catalysed by 4-hydroxy-3-methylbut-2-en-1-yl diphosphate reductase: PA27867_2327.
Step 8: Isopentenyl diphosphate <=> Dimethylallyl diphosphate (R01123, EC 5.3.3.2). Catalysed by isopentenyl-diphosphate Delta-isomerase: PA27867_1549.

Riboflavin biosynthesis, plants and bacteria, GTP => riboflavin/FMN/FAD (module M00125, complete in this genome)
Step 1: GTP <=> 2,5-Diamino-6-(5-phospho-D-ribosylamino)pyrimidin-4(3H)-one. GTP + 4 H2O <=> Formate + 2,5-Diamino-6-(5-phospho-D-ribosylamino)pyrimidin-4(3H)-one + 2 Orthophosphate (R00425, EC 3.5.4.25). Catalysed by 3,4-dihydroxy 2-butanone 4-phosphate synthase / GTP cyclohydrolase II: PA27867_0574.
Step 2: 2,5-Diamino-6-(5-phospho-D-ribosylamino)pyrimidin-4(3H)-one <=> 5-Amino-6-(5'-phosphoribosylamino)uracil. 2,5-Diamino-6-(5-phospho-D-ribosylamino)pyrimidin-4(3H)-one + H2O <=> 5-Amino-6-(5'-phosphoribosylamino)uracil + Ammonia (R03459, EC 3.5.4.26). Catalysed by diaminohydroxyphosphoribosylaminopyrimidine deaminase / 5-amino-6-(5-phosphoribosylamino)uracil reductase: PA27867_0576.
Step 3: 5-Amino-6-(5'-phosphoribosylamino)uracil <=> 5-Amino-6-(5'-phospho-D-ribitylamino)uracil. 5-Amino-6-(5'-phospho-D-ribitylamino)uracil + NADP+ <=> 5-Amino-6-(5'-phosphoribosylamino)uracil + NADPH + H+ (R03458, EC 1.1.1.193). Catalysed by diaminohydroxyphosphoribosylaminopyrimidine deaminase / 5-amino-6-(5-phosphoribosylamino)uracil reductase: PA27867_0576.
Step 4: 5-Amino-6-(5'-phospho-D-ribitylamino)uracil <=> 5-Amino-6-(1-D-ribitylamino)uracil. Reaction R07280. No gene is listed for this step.
Step 5: New starting compound: D-Ribulose 5-phosphate <=> L-3,4-Dihydroxybutan-2-one 4-phosphate. D-Ribulose 5-phosphate <=> L-3,4-Dihydroxybutan-2-one 4-phosphate + Formate (R07281, EC 4.1.99.12). Catalysed by 3,4-dihydroxy 2-butanone 4-phosphate synthase / GTP cyclohydrolase II: PA27867_0574.
Step 6: 5-Amino-6-(1-D-ribitylamino)uracil + L-3,4-Dihydroxybutan-2-one 4-phosphate <=> 6,7-Dimethyl-8-(D-ribityl)lumazine. 5-Amino-6-(1-D-ribitylamino)uracil + L-3,4-Dihydroxybutan-2-one 4-phosphate <=> 6,7-Dimethyl-8-(D-ribityl)lumazine + 2 H2O + Orthophosphate (R04457, EC 2.5.1.78). Catalysed by 6,7-dimethyl-8-ribityllumazine synthase: PA27867_0573.
Step 7: 6,7-Dimethyl-8-(D-ribityl)lumazine <=> Riboflavin. 2 6,7-Dimethyl-8-(D-ribityl)lumazine <=> Riboflavin + 5-Amino-6-(1-D-ribitylamino)uracil (R00066, EC 2.5.1.9). Catalysed by riboflavin synthase: PA27867_0575.
Step 8: Riboflavin <=> FMN. ATP + Riboflavin <=> ADP + FMN (R00549, EC 2.7.1.26). Catalysed by riboflavin kinase: PA27867_2860; riboflavin kinase / FMN adenylyltransferase: PA27867_0894.
Step 9: FMN <=> FAD. ATP + FMN <=> Diphosphate + FAD (R00161, EC 2.7.7.2). Catalysed by riboflavin kinase / FMN adenylyltransferase: PA27867_0894.

Shikimate pathway, phosphoenolpyruvate + erythrose-4P => chorismate (module M00022, complete in this genome)
Step 1: Phosphoenolpyruvate + D-Erythrose 4-phosphate <=> 2-Dehydro-3-deoxy-D-arabino-heptonate 7-phosphate. Phosphoenolpyruvate + D-Erythrose 4-phosphate + H2O <=> 2-Dehydro-3-deoxy-D-arabino-heptonate 7-phosphate + Orthophosphate (R01826, EC 2.5.1.54). Catalysed by 3-deoxy-7-phosphoheptulonate synthase: PA27867_1568.
Step 2: 2-Dehydro-3-deoxy-D-arabino-heptonate 7-phosphate <=> 3-Dehydroquinate. 2-Dehydro-3-deoxy-D-arabino-heptonate 7-phosphate <=> 3-Dehydroquinate + Orthophosphate (R03083, EC 4.2.3.4). Catalysed by 3-dehydroquinate synthase: PA27867_1862.
Step 3: 3-Dehydroquinate <=> 3-Dehydroshikimate. 3-Dehydroquinate <=> 3-Dehydroshikimate + H2O (R03084, EC 4.2.1.10). Catalysed by 3-dehydroquinate dehydratase II: PA27867_1857.
Step 4: 3-Dehydroshikimate <=> Shikimate. Shikimate + NADP+ <=> 3-Dehydroshikimate + NADPH + H+ (R02413, EC 1.1.1.25). Catalysed by shikimate dehydrogenase: PA27867_0112.
Step 5: Shikimate <=> Shikimate 3-phosphate. ATP + Shikimate <=> ADP + Shikimate 3-phosphate (R02412, EC 2.7.1.71). Catalysed by shikimate kinase: PA27867_1863.
Step 6: Shikimate 3-phosphate <=> 5-O-(1-Carboxyvinyl)-3-phosphoshikimate. Phosphoenolpyruvate + Shikimate 3-phosphate <=> Orthophosphate + 5-O-(1-Carboxyvinyl)-3-phosphoshikimate (R03460, EC 2.5.1.19). Catalysed by 3-phosphoshikimate 1-carboxyvinyltransferase: PA27867_0691.
Step 7: 5-O-(1-Carboxyvinyl)-3-phosphoshikimate <=> Chorismate. 5-O-(1-Carboxyvinyl)-3-phosphoshikimate <=> Chorismate + Orthophosphate (R01714, EC 4.2.3.5). Catalysed by chorismate synthase: PA27867_1864.

Glyoxylate cycle (module M00012, complete in this genome)
Step 1: Acetyl-CoA + Oxaloacetate <=> Citrate. Citrate + CoA <=> Acetyl-CoA + H2O + Oxaloacetate (R00351, EC 2.3.3.1, 2.3.3.5). Catalysed by citrate synthase: PA27867_1018, PA27867_3405; 2-methylcitrate synthase: PA27867_0724.
Step 2: Citrate <=> cis-Aconitate. Citrate <=> cis-Aconitate + H2O (R01325, EC 4.2.1.3). Catalysed by aconitate hydratase: PA27867_1911.
Step 3: cis-Aconitate <=> Isocitrate. Isocitrate <=> cis-Aconitate + H2O (R01900, EC 4.2.1.3). Catalysed by aconitate hydratase: PA27867_1911.
Step 4: Isocitrate <=> Glyoxylate. Isocitrate <=> Succinate + Glyoxylate (R00479, EC 4.1.3.1). Catalysed by isocitrate/methylisocitrate lyase: PA27867_0310.
Step 5: Acetyl-CoA + Glyoxylate <=> (S)-Malate. (S)-Malate + CoA <=> Acetyl-CoA + H2O + Glyoxylate (R00472, EC 2.3.3.9). Catalysed by malate synthase: PA27867_0311.
Step 6: (S)-Malate <=> Oxaloacetate. (S)-Malate + NAD+ <=> Oxaloacetate + NADH + H+ (R00342, EC 1.1.1.37). Catalysed by malate dehydrogenase: PA27867_0833.

Threonine biosynthesis, aspartate => homoserine => threonine (module M00018, complete in this genome)
Step 1: L-Aspartate <=> 4-Phospho-L-aspartate. ATP + L-Aspartate <=> ADP + 4-Phospho-L-aspartate (R00480, EC 2.7.2.4). Catalysed by aspartate kinase: PA27867_0449.
Step 2: 4-Phospho-L-aspartate <=> L-Aspartate 4-semialdehyde. L-Aspartate 4-semialdehyde + Orthophosphate + NADP+ <=> 4-Phospho-L-aspartate + NADPH + H+ (R02291, EC 1.2.1.11). Catalysed by aspartate-semialdehyde dehydrogenase: PA27867_0450.
Step 3: L-Aspartate 4-semialdehyde <=> L-Homoserine. L-Homoserine + NAD+ <=> L-Aspartate 4-semialdehyde + NADH + H+ (R01773, EC 1.1.1.3). Catalysed by homoserine dehydrogenase: PA27867_0809. Alternatively: L-Homoserine + NADP+ <=> L-Aspartate 4-semialdehyde + NADPH + H+ (R01775, EC 1.1.1.3). Catalysed by homoserine dehydrogenase: PA27867_0809.
Step 4: L-Homoserine <=> O-Phospho-L-homoserine. ATP + L-Homoserine <=> ADP + O-Phospho-L-homoserine (R01771, EC 2.7.1.39). Catalysed by homoserine kinase: PA27867_0811.
Step 5: O-Phospho-L-homoserine <=> L-Threonine. O-Phospho-L-homoserine + H2O <=> L-Threonine + Orthophosphate (R01466, EC 4.2.3.1). Catalysed by threonine synthase: PA27867_0810.

Ornithine-ammonia cycle (module M00978, complete in this genome)
Step 1: Ammonia <=> L-Glutamine. ATP + L-Glutamate + Ammonia <=> ADP + Orthophosphate + L-Glutamine (R00253, EC 6.3.1.2). Catalysed by glutamine synthetase: PA27867_1377, PA27867_1693, PA27867_1695.
Step 2: L-Glutamine <=> Carbamoyl phosphate. 2 ATP + L-Glutamine + HCO3- + H2O <=> 2 ADP + Orthophosphate + L-Glutamate + Carbamoyl phosphate (R00575, EC 6.3.5.5). Catalysed by carbamoyl-phosphate synthase large subunit: PA27867_1847; carbamoyl-phosphate synthase small subunit: PA27867_1848.
Step 3: Carbamoyl phosphate <=> L-Citrulline. Carbamoyl phosphate + L-Ornithine <=> Orthophosphate + L-Citrulline (R01398, EC 2.1.3.3). Catalysed by ornithine carbamoyltransferase: PA27867_1182.
Step 4: L-Citrulline <=> N-(L-Arginino)succinate. ATP + L-Citrulline + L-Aspartate <=> AMP + Diphosphate + N-(L-Arginino)succinate (R01954, EC 6.3.4.5). Catalysed by argininosuccinate synthase: PA27867_1183.
Step 5: N-(L-Arginino)succinate <=> L-Arginine. N-(L-Arginino)succinate <=> Fumarate + L-Arginine (R01086, EC 4.3.2.1). Catalysed by argininosuccinate lyase: PA27867_1184.
Step 6: L-Arginine <=> CO2 + Ammonia. L-Arginine + 2 H2O <=> L-Ornithine + CO2 + 2 Ammonia (R13308, EC 3.5.3.27). Catalysed by arginine dihydrolase: PA27867_0159.

Pantothenate biosynthesis, valine/L-aspartate => pantothenate (module M00119, complete in this genome)
Step 1: L-Valine <=> 3-Methyl-2-oxobutanoic acid. Reaction R01214 (PA27867_2240), as in step 5 of module M00019.
Step 2: 3-Methyl-2-oxobutanoic acid <=> 2-Dehydropantoate. 5,10-Methylenetetrahydrofolate + 3-Methyl-2-oxobutanoic acid + H2O <=> Tetrahydrofolate + 2-Dehydropantoate (R01226, EC 2.1.2.11). Catalysed by 3-methyl-2-oxobutanoate hydroxymethyltransferase: PA27867_1692.
Step 3: 2-Dehydropantoate <=> (R)-Pantoate. (R)-Pantoate + NADP+ <=> 2-Dehydropantoate + NADPH + H+ (R02472, EC 1.1.1.169). Catalysed by 2-dehydropantoate 2-reductase: PA27867_0888, PA27867_1640.
Step 4: New starting compound: L-Aspartate <=> beta-Alanine. L-Aspartate <=> beta-Alanine + CO2 (R00489, EC 4.1.1.11, 4.1.1.15). Catalysed by aspartate 1-decarboxylase: PA27867_0084; glutamate decarboxylase: PA27867_1442.
Step 5: (R)-Pantoate + beta-Alanine <=> Pantothenate. ATP + (R)-Pantoate + beta-Alanine <=> AMP + Diphosphate + Pantothenate (R02473, EC 6.3.2.1). Catalysed by pantoate--beta-alanine ligase: PA27867_3139.

Leucine biosynthesis, 2-oxoisovalerate => 2-oxoisocaproate (module M00432, complete in this genome)
Step 1: 3-Methyl-2-oxobutanoic acid + Acetyl-CoA <=> alpha-Isopropylmalate. alpha-Isopropylmalate + CoA <=> Acetyl-CoA + 3-Methyl-2-oxobutanoic acid + H2O (R01213, EC 2.3.3.13). Catalysed by 2-isopropylmalate synthase: PA27867_1647.
Step 2: alpha-Isopropylmalate <=> (2R,3S)-3-Isopropylmalate. alpha-Isopropylmalate <=> 2-Isopropylmaleate + H2O (R03968, EC 4.2.1.33). Catalysed by 3-isopropylmalate/(R)-2-methylmalate dehydratase large subunit: PA27867_2143; 3-isopropylmalate/(R)-2-methylmalate dehydratase small subunit: PA27867_2142. Then: (2R,3S)-3-Isopropylmalate <=> 2-Isopropylmaleate + H2O (R04001, EC 4.2.1.33). Catalysed by 3-isopropylmalate/(R)-2-methylmalate dehydratase large subunit: PA27867_2143; 3-isopropylmalate/(R)-2-methylmalate dehydratase small subunit: PA27867_2142.
Step 3: (2R,3S)-3-Isopropylmalate => 4-Methyl-2-oxopentanoate. (2R,3S)-3-Isopropylmalate + NAD+ <=> (2S)-2-Isopropyl-3-oxosuccinate + NADH + H+ (R04426, EC 1.1.1.85). Catalysed by 3-isopropylmalate dehydrogenase: PA27867_2241. Then: 4-Methyl-2-oxopentanoate + CO2 <=> (2S)-2-Isopropyl-3-oxosuccinate (R01652). Non-enzymatic.

dTDP-L-Rha biosynthesis, Glc-1P => dTDP-L-Rha (module M00793, complete in this genome)
Step 1: D-Glucose 1-phosphate <=> dTDP-glucose. dTTP + D-Glucose 1-phosphate <=> Diphosphate + dTDP-glucose (R02328, EC 2.7.7.24). Catalysed by glucose-1-phosphate thymidylyltransferase: PA27867_0624.
Step 2: dTDP-glucose <=> dTDP-4-oxo-6-deoxy-D-glucose. dTDP-glucose <=> dTDP-4-oxo-6-deoxy-D-glucose + H2O (R06513, EC 4.2.1.46). Catalysed by dTDP-glucose 4,6-dehydratase: PA27867_0622.
Step 3: dTDP-4-oxo-6-deoxy-D-glucose <=> dTDP-4-dehydro-beta-L-rhamnose (R06514, EC 5.1.3.13). Catalysed by dTDP-4-dehydrorhamnose 3,5-epimerase: PA27867_0623.
Step 4: dTDP-4-dehydro-beta-L-rhamnose <=> dTDP-L-rhamnose. dTDP-L-rhamnose + NADP+ <=> dTDP-4-dehydro-beta-L-rhamnose + NADPH + H+ (R02777, EC 1.1.1.133). Catalysed by dTDP-4-dehydrorhamnose reductase: PA27867_0621.

C10-C20 isoprenoid biosynthesis, bacteria (module M00364, complete in this genome)
Step 1: Dimethylallyl diphosphate + Isopentenyl diphosphate <=> Geranyl diphosphate. Dimethylallyl diphosphate + Isopentenyl diphosphate <=> Diphosphate + Geranyl diphosphate (R01658, EC 2.5.1.1). Catalysed by geranylgeranyl diphosphate synthase, type I: PA27867_1572; geranylgeranyl diphosphate synthase, type II: PA27867_1548.
Step 2: Geranyl diphosphate + Isopentenyl diphosphate <=> trans,trans-Farnesyl diphosphate. Geranyl diphosphate + Isopentenyl diphosphate <=> Diphosphate + trans,trans-Farnesyl diphosphate (R02003, EC 2.5.1.10). Catalysed by geranylgeranyl diphosphate synthase, type I: PA27867_1572; geranylgeranyl diphosphate synthase, type II: PA27867_1548.
Step 3: trans,trans-Farnesyl diphosphate + Isopentenyl diphosphate <=> Geranylgeranyl diphosphate. trans,trans-Farnesyl diphosphate + Isopentenyl diphosphate <=> Diphosphate + Geranylgeranyl diphosphate (R02061, EC 2.5.1.29). Catalysed by geranylgeranyl diphosphate synthase, type I: PA27867_1572; geranylgeranyl diphosphate synthase, type II: PA27867_1548.

Cysteine biosynthesis, serine => cysteine (module M00021, complete in this genome)
Step 1: L-Serine <=> O-Acetyl-L-serine. L-Serine + Acetyl-CoA <=> O-Acetyl-L-serine + CoA (R00586, EC 2.3.1.30). Catalysed by serine O-acetyltransferase: PA27867_0817.
Step 2: O-Acetyl-L-serine + Hydrogen sulfide <=> L-Cysteine. O-Acetyl-L-serine + Hydrogen sulfide <=> L-Cysteine + Acetate (R00897, EC 2.5.1.47). Catalysed by cysteine synthase: PA27867_0818.

Heme biosynthesis, plants and bacteria, glutamate => heme (module M00121, partly present)
Step 1: L-Glutamate <=> L-Glutamyl-tRNA(Glu). tRNA(Glu) + L-Glutamate + ATP <=> L-Glutamyl-tRNA(Glu) + Diphosphate + AMP (R05578, EC 6.1.1.17). Catalysed by glutamyl-tRNA synthetase: PA27867_2232.
Step 2: L-Glutamyl-tRNA(Glu) <=> (S)-4-Amino-5-oxopentanoate. L-Glutamyl-tRNA(Glu) + NADPH + H+ <=> (S)-4-Amino-5-oxopentanoate + tRNA(Glu) + NADP+ (R04109, EC 1.2.1.70). Catalysed by glutamyl-tRNA reductase: PA27867_0118.
Step 3: (S)-4-Amino-5-oxopentanoate <=> 5-Aminolevulinate. 5-Aminolevulinate <=> (S)-4-Amino-5-oxopentanoate (R02272, EC 5.4.3.8). Catalysed by glutamate-1-semialdehyde 2,1-aminomutase: PA27867_0129, PA27867_0207.
Step 4: 5-Aminolevulinate <=> Porphobilinogen. 2 5-Aminolevulinate <=> Porphobilinogen + 2 H2O (R00036, EC 4.2.1.24). Catalysed by porphobilinogen synthase: PA27867_0128.
Step 5: Porphobilinogen <=> Hydroxymethylbilane. 4 Porphobilinogen + H2O <=> Hydroxymethylbilane + 4 Ammonia (R00084, EC 2.5.1.61). Catalysed by hydroxymethylbilane synthase: PA27867_0126.
Step 6: Hydroxymethylbilane <=> Uroporphyrinogen III. Hydroxymethylbilane <=> Uroporphyrinogen III + H2O (R03165, EC 4.2.1.75). Catalysed by uroporphyrinogen-III synthase: PA27867_0127, PA27867_1083.
Step 7: Uroporphyrinogen III <=> Coproporphyrinogen III. Uroporphyrinogen III <=> Coproporphyrinogen III + 4 CO2 (R03197, EC 4.1.1.37). Catalysed by uroporphyrinogen decarboxylase: PA27867_0119.
Step 8: Coproporphyrinogen III <=> Protoporphyrinogen IX. Reaction R03220 or R06895. No gene is listed for this step.
Step 9: Protoporphyrinogen IX <=> Protoporphyrin. Protoporphyrinogen IX + 3 Oxygen <=> Protoporphyrin + 3 Hydrogen peroxide (R03222, EC 1.3.3.4). Catalysed by protoporphyrinogen/coproporphyrinogen III oxidase: PA27867_0120. Alternatively: Protoporphyrinogen IX + 3 Quinone <=> Protoporphyrin + 3 Hydroquinone (R09489, EC 1.3.5.3). Catalysed by menaquinone-dependent protoporphyrinogen oxidase: PA27867_1307, PA27867_2133.
Step 10: Protoporphyrin <=> Heme. Protoporphyrin + Fe2+ <=> Heme + 2 H+ (R00310, EC 4.98.1.1). Catalysed by protoporphyrin/coproporphyrin ferrochelatase: PA27867_0125.

Lysine biosynthesis, DAP aminotransferase pathway, aspartate => lysine (module M00527, partly present)
Step 1: L-Aspartate <=> 4-Phospho-L-aspartate. Reaction R00480 (PA27867_0449), as in step 1 of module M00018.
Step 2: 4-Phospho-L-aspartate <=> L-Aspartate 4-semialdehyde. Reaction R02291 (PA27867_0450), as in step 2 of module M00018.
Step 3: L-Aspartate 4-semialdehyde <=> (2S,4S)-4-Hydroxy-2,3,4,5-tetrahydrodipicolinate. L-Aspartate 4-semialdehyde + Pyruvate <=> (2S,4S)-4-Hydroxy-2,3,4,5-tetrahydrodipicolinate + H2O (R10147, EC 4.3.3.7). Catalysed by 4-hydroxy-tetrahydrodipicolinate synthase: PA27867_1139, PA27867_3112.
Step 4: (2S,4S)-4-Hydroxy-2,3,4,5-tetrahydrodipicolinate <=> 2,3,4,5-Tetrahydrodipicolinate. 2,3,4,5-Tetrahydrodipicolinate + NAD+ + H2O <=> (2S,4S)-4-Hydroxy-2,3,4,5-tetrahydrodipicolinate + NADH + H+ (R04198, EC 1.17.1.8). Catalysed by 4-hydroxy-tetrahydrodipicolinate reductase: PA27867_1132. Alternatively: 2,3,4,5-Tetrahydrodipicolinate + NADP+ + H2O <=> (2S,4S)-4-Hydroxy-2,3,4,5-tetrahydrodipicolinate + NADPH + H+ (R04199, EC 1.17.1.8). Catalysed by 4-hydroxy-tetrahydrodipicolinate reductase: PA27867_1132.
Step 5: 2,3,4,5-Tetrahydrodipicolinate <=> LL-2,6-Diaminoheptanedioate. Reaction R07613. No gene is listed for this step.
Step 6: LL-2,6-Diaminoheptanedioate <=> meso-2,6-Diaminoheptanedioate (R02735, EC 5.1.1.7). Catalysed by diaminopimelate epimerase: PA27867_1153.
Step 7: meso-2,6-Diaminoheptanedioate <=> L-Lysine. meso-2,6-Diaminoheptanedioate <=> L-Lysine + CO2 (R00451, EC 4.1.1.20). Catalysed by diaminopimelate decarboxylase: PA27867_0808.

Menaquinone biosynthesis, chorismate (+ polyprenyl-PP) => menaquinol (module M00116, partly present)
Step 1: Chorismate <=> Isochorismate (R01717, EC 5.4.4.2). Catalysed by menaquinone-specific isochorismate synthase: PA27867_0258.
Step 2: Isochorismate <=> 2-Succinyl-5-enolpyruvyl-6-hydroxy-3-cyclohexene-1-carboxylate. Isochorismate + 2-Oxoglutarate <=> 2-Succinyl-5-enolpyruvyl-6-hydroxy-3-cyclohexene-1-carboxylate + CO2 (R08165, EC 2.2.1.9). Catalysed by 2-succinyl-5-enolpyruvyl-6-hydroxy-3-cyclohexene-1-carboxylate synthase: PA27867_0251.
Step 3: 2-Succinyl-5-enolpyruvyl-6-hydroxy-3-cyclohexene-1-carboxylate <=> (1R,6R)-6-Hydroxy-2-succinylcyclohexa-2,4-diene-1-carboxylate. Reaction R08166. No gene is listed for this step.
Step 4: (1R,6R)-6-Hydroxy-2-succinylcyclohexa-2,4-diene-1-carboxylate <=> 2-Succinylbenzoate. 2-Succinylbenzoate + H2O <=> (1R,6R)-6-Hydroxy-2-succinylcyclohexa-2,4-diene-1-carboxylate (R04031, EC 4.2.1.113). Catalysed by o-succinylbenzoate synthase: PA27867_0239, PA27867_2426.
Step 5: 2-Succinylbenzoate <=> 2-Succinylbenzoyl-CoA. ATP + 2-Succinylbenzoate + CoA <=> AMP + Diphosphate + 2-Succinylbenzoyl-CoA (R04030, EC 6.2.1.26). Catalysed by o-succinylbenzoate---CoA ligase: PA27867_0245.
Step 6: 2-Succinylbenzoyl-CoA <=> 1,4-Dihydroxy-2-naphthoyl-CoA. 2-Succinylbenzoyl-CoA <=> 1,4-Dihydroxy-2-naphthoyl-CoA + H2O (R07263, EC 4.1.3.36). Catalysed by naphthoate synthase: PA27867_0244.
Step 7: 1,4-Dihydroxy-2-naphthoyl-CoA <=> 1,4-Dihydroxy-2-naphthoate. Reaction R07262. No gene is listed for this step.
Step 8: 1,4-Dihydroxy-2-naphthoate + all-trans-Polyprenyl diphosphate <=> Demethylmenaquinol. all-trans-Polyprenyl diphosphate + 1,4-Dihydroxy-2-naphthoate <=> Demethylmenaquinol + Diphosphate + CO2 (R10757, EC 2.5.1.74). Catalysed by 1,4-dihydroxy-2-naphthoate polyprenyltransferase: PA27867_0246.
Step 9: Demethylmenaquinol <=> Menaquinol. Demethylmenaquinol + S-Adenosyl-L-methionine <=> Menaquinol + S-Adenosyl-L-homocysteine (R09736, EC 2.1.1.163). Catalysed by demethylmenaquinone methyltransferase / 2-methoxy-6-polyprenyl-1,4-benzoquinol methylase: PA27867_0259.

Tryptophan biosynthesis, chorismate => tryptophan (module M00023, partly present)
Step 1: Chorismate <=> Anthranilate. Chorismate + Ammonia <=> Anthranilate + Pyruvate + H2O (R00985, EC 4.1.3.27). Catalysed by anthranilate synthase component I: PA27867_1833. Alternatively: Chorismate + L-Glutamine <=> Anthranilate + Pyruvate + L-Glutamate (R00986, EC 4.1.3.27). Catalysed by anthranilate synthase component I: PA27867_1833.
Step 2: Anthranilate <=> N-(5-Phospho-D-ribosyl)anthranilate. N-(5-Phospho-D-ribosyl)anthranilate + Diphosphate <=> Anthranilate + 5-Phospho-alpha-D-ribose 1-diphosphate (R01073, EC 2.4.2.18). Catalysed by anthranilate phosphoribosyltransferase: PA27867_1725.
Step 3: N-(5-Phospho-D-ribosyl)anthranilate <=> 1-(2-Carboxyphenylamino)-1-deoxy-D-ribulose 5-phosphate (R03509, EC 5.3.1.24). Catalysed by phosphoribosyl isomerase A: PA27867_1163.
Step 4: 1-(2-Carboxyphenylamino)-1-deoxy-D-ribulose 5-phosphate <=> Indoleglycerol phosphate. 1-(2-Carboxyphenylamino)-1-deoxy-D-ribulose 5-phosphate <=> Indoleglycerol phosphate + CO2 + H2O (R03508, EC 4.1.1.48). Catalysed by indole-3-glycerol phosphate synthase: PA27867_1830.
Step 5: Indoleglycerol phosphate <=> L-Tryptophan. L-Serine + Indoleglycerol phosphate <=> L-Tryptophan + D-Glyceraldehyde 3-phosphate + H2O (R02722, EC 4.2.1.20). Catalysed by tryptophan synthase alpha chain: PA27867_1828; tryptophan synthase beta chain: PA27867_1829.

Trehalose biosynthesis, D-glucose-1P => trehalose (module M00565, partly present)
Step 1: D-Glucose 1-phosphate <=> ADP-glucose. ATP + D-Glucose 1-phosphate <=> Diphosphate + ADP-glucose (R00948, EC 2.7.7.27). Catalysed by glucose-1-phosphate adenylyltransferase: PA27867_1786.
Step 2: ADP-glucose <=> Amylose. Reaction R02421. No gene is listed for this step.
Step 3: Amylose <=> Starch (R02110, EC 2.4.1.18). Catalysed by 1,4-alpha-glucan branching enzyme: PA27867_2040.
Step 4: Starch <=> Maltodextrin. Starch + n H2O <=> (n+1) Maltodextrin (R11261, EC 3.2.1.68). Catalysed by isoamylase: PA27867_1927, PA27867_3736.
Step 5: Maltodextrin <=> 1-alpha-D-[(1->4)-alpha-D-Glucosyl](n-1)-alpha-D-glucopyranoside (R01824, EC 5.4.99.15). Catalysed by (1->4)-alpha-D-glucan 1-alpha-D-glucosylmutase: PA27867_1926.
Step 6: 1-alpha-D-[(1->4)-alpha-D-Glucosyl](n-1)-alpha-D-glucopyranoside <=> alpha,alpha-Trehalose. 1-alpha-D-[(1->4)-alpha-D-Glucosyl](n-1)-alpha-D-glucopyranoside + H2O <=> alpha,alpha-Trehalose + Maltodextrin (R11256, EC 3.2.1.141). Catalysed by maltooligosyltrehalose trehalohydrolase: PA27867_1925.

Phenylalanine biosynthesis, chorismate => phenylpyruvate => phenylalanine (module M00024, partly present)
Step 1: Chorismate <=> Prephenate (R01715, EC 5.4.99.5). Catalysed by chorismate mutase: PA27867_3240.
Step 2: Prephenate <=> Phenylpyruvate. Prephenate <=> Phenylpyruvate + H2O + CO2 (R01373, EC 4.2.1.51). Catalysed by prephenate dehydratase: PA27867_0189.
Step 3: Phenylpyruvate <=> L-Phenylalanine. L-Phenylalanine + 2-Oxoglutarate <=> Phenylpyruvate + L-Glutamate (R00694, EC 2.6.1.1, 2.6.1.9). Catalysed by aspartate aminotransferase: PA27867_0298; histidinol-phosphate aminotransferase: PA27867_1160, PA27867_3795.

Further reactions
  OPC8-CoA <=> trans-2-Enoyl-OPC8-CoA. OPC8-CoA + FAD <=> trans-2-Enoyl-OPC8-CoA + FADH2 (R07888, EC 1.3.3.6). Catalysed by acyl-CoA oxidase: PA27867_3184.
  3-Oxo-OPC8-CoA <=> OPC6-CoA. OPC6-CoA + Acetyl-CoA <=> CoA + 3-Oxo-OPC8-CoA (R07891, EC 2.3.1.16). Catalysed by acetyl-CoA acyltransferase: PA27867_0539, PA27867_1908.
  OPC6-CoA <=> trans-2-Enoyl-OPC6-CoA. OPC6-CoA + FAD <=> trans-2-Enoyl-OPC6-CoA + FADH2 (R07892, EC 1.3.3.6). Catalysed by acyl-CoA oxidase: PA27867_3184.
  3-Oxo-OPC6-CoA <=> OPC4-CoA. OPC4-CoA + Acetyl-CoA <=> CoA + 3-Oxo-OPC6-CoA (R07895, EC 2.3.1.16). Catalysed by acetyl-CoA acyltransferase: PA27867_0539, PA27867_1908.
  OPC4-CoA <=> trans-2-Enoyl-OPC4-CoA. OPC4-CoA + FAD <=> trans-2-Enoyl-OPC4-CoA + FADH2 (R07896, EC 1.3.3.6). Catalysed by acyl-CoA oxidase: PA27867_3184.
  3-Oxo-OPC4-CoA <=> (+)-7-Isojasmonic acid CoA. (+)-7-Isojasmonic acid CoA + Acetyl-CoA <=> CoA + 3-Oxo-OPC4-CoA (R07899, EC 2.3.1.16). Catalysed by acetyl-CoA acyltransferase: PA27867_0539, PA27867_1908.
  Geranylgeranyl diphosphate <=> Prephytoene diphosphate. 2 Geranylgeranyl diphosphate <=> Diphosphate + Prephytoene diphosphate (R02065, EC 2.5.1.32). Catalysed by 15-cis-phytoene synthase: PA27867_1547.
  Prephytoene diphosphate <=> 15-cis-Phytoene. Prephytoene diphosphate <=> Diphosphate + 15-cis-Phytoene (R04218, EC 2.5.1.32). Catalysed by 15-cis-phytoene synthase: PA27867_1547.
  Acetyl-CoA <=> Acetoacetyl-CoA. 2 Acetyl-CoA <=> CoA + Acetoacetyl-CoA (R00238, EC 2.3.1.16, 2.3.1.9). Catalysed by acetyl-CoA C-acetyltransferase: PA27867_0040, PA27867_1969; acetyl-CoA acyltransferase: PA27867_0539, PA27867_1908.
  2-Phosphoglycolate <=> Glycolate. 2-Phosphoglycolate + H2O <=> Glycolate + Orthophosphate (R01334, EC 3.1.3.18). Catalysed by phosphoglycolate phosphatase: PA27867_0096.
  Glycolate + Oxygen <=> Glyoxylate + Hydrogen peroxide (R00475, EC 1.1.3.15). Catalysed by glycolate dehydrogenase FAD-linked subunit: PA27867_1427.
  Hydrogen peroxide <=> Oxygen. 2 Hydrogen peroxide <=> Oxygen + 2 H2O (R00009, EC 1.11.1.6). Catalysed by catalase: PA27867_0737.
  Glyoxylate + L-Glutamate <=> 2-Oxoglutarate + Glycine. Glycine + 2-Oxoglutarate <=> Glyoxylate + L-Glutamate (R00372, EC 2.6.1.-). Catalysed by 2-aminoadipate transaminase: PA27867_3821.
  Glycine <=> L-Serine. 5,10-Methylenetetrahydrofolate + Glycine + H2O <=> Tetrahydrofolate + L-Serine (R00945, EC 2.1.2.1). Catalysed by glycine hydroxymethyltransferase: PA27867_2850.
  Glycine <=> Ammonia. Glycine + Tetrahydrofolate + NAD+ <=> 5,10-Methylenetetrahydrofolate + Ammonia + CO2 + NADH + H+ (R01221, EC 1.4.1.27). Catalysed by glycine cleavage system P protein (glycine dehydrogenase): PA27867_0996; dihydrolipoyl dehydrogenase: PA27867_1702; glycine cleavage system T protein (aminomethyltransferase): PA27867_0994; glycine cleavage system H protein: PA27867_0995.
  2-Methoxy-6-all-trans-polyprenyl-1,4-benzoquinol <=> 5-Methoxy-2-methyl-3-(all-trans-polyprenyl)benzene-1,4-diol. S-Adenosyl-L-methionine + 2-Methoxy-6-all-trans-polyprenyl-1,4-benzoquinol <=> S-Adenosyl-L-homocysteine + 5-Methoxy-2-methyl-3-(all-trans-polyprenyl)benzene-1,4-diol (R09737, EC 2.1.1.201). Catalysed by demethylmenaquinone methyltransferase / 2-methoxy-6-polyprenyl-1,4-benzoquinol methylase: PA27867_0259.
  D-Fructose 6-phosphate <=> D-Mannose 6-phosphate. D-Mannose 6-phosphate <=> D-Fructose 6-phosphate (R00772, EC 5.3.1.8). Catalysed by mannose-6-phosphate isomerase: PA27867_0645.
  D-Mannose 6-phosphate <=> D-Mannose 1-phosphate (R01818, EC 5.4.2.8). Catalysed by phosphomannomutase: PA27867_0603.
  D-Mannose 1-phosphate <=> GDP-mannose. GTP + D-Mannose 1-phosphate <=> Diphosphate + GDP-mannose (R00885, EC 2.7.7.13). Catalysed by mannose-1-phosphate guanylyltransferase: PA27867_0592.
  L-Galactose <=> L-Galactono-1,4-lactone. L-Galactose + NAD+ <=> L-Galactono-1,4-lactone + NADH + H+ (R07675, EC 1.1.1.122). Catalysed by D-threo-aldose 1-dehydrogenase: PA27867_0072, PA27867_1241.
  Uroporphyrinogen III <=> Precorrin 2. 2 S-Adenosyl-L-methionine + Uroporphyrinogen III <=> 2 S-Adenosyl-L-homocysteine + Precorrin 2 (R03194, EC 2.1.1.107). Catalysed by uroporphyrin-III C-methyltransferase: PA27867_1084, PA27867_2178.
  Anthraniloyl-CoA <=> 2-Methylquinolin-4-ol. Anthraniloyl-CoA + 2 Malonyl-CoA <=> 2-Methylquinolin-4-ol + 3 CO2 + 3 CoA (R12049, EC 2.3.1.-). Catalysed by acyl carrier protein: PA27867_1672.
  Indoleglycerol phosphate <=> Indole. Indoleglycerol phosphate <=> Indole + D-Glyceraldehyde 3-phosphate (R02340, EC 4.2.1.20). Catalysed by tryptophan synthase alpha chain: PA27867_1828; tryptophan synthase beta chain: PA27867_1829.
  L-Methionine <=> S-Adenosyl-L-methionine. Orthophosphate + Diphosphate + S-Adenosyl-L-methionine <=> ATP + L-Methionine + H2O (R00177, EC 2.5.1.6). Catalysed by S-adenosylmethionine synthetase: PA27867_1842.
  L-Arogenate <=> L-Phenylalanine. L-Arogenate <=> L-Phenylalanine + H2O + CO2 (R00691, EC 4.2.1.51). Catalysed by prephenate dehydratase: PA27867_0189.
  trans,trans-Farnesyl diphosphate <=> di-trans,poly-cis-Undecaprenyl diphosphate. trans,trans-Farnesyl diphosphate + 8 Isopentenyl diphosphate <=> di-trans,poly-cis-Undecaprenyl diphosphate + 8 Diphosphate (R06447, EC 2.5.1.31). Catalysed by undecaprenyl diphosphate synthase: PA27867_1651.
  Acyl-carrier protein + Malonyl-CoA <=> Malonyl-[acyl-carrier protein]. Malonyl-CoA + Acyl-carrier protein <=> CoA + Malonyl-[acyl-carrier protein] (R01626, EC 2.3.1.39). Catalysed by [acyl-carrier-protein] S-malonyltransferase: PA27867_1674.
  Acetyl-CoA <=> Malonyl-CoA. ATP + Acetyl-CoA + HCO3- <=> ADP + Orthophosphate + Malonyl-CoA (R00742, EC 6.4.1.2). Catalysed by acetyl-CoA/propionyl-CoA/long-chain acyl-CoA carboxylase, biotin carboxylase, biotin carboxyl carrier protein: PA27867_0606, PA27867_3552.
  Acetate <=> Acetyl-CoA. ATP + Acetate + CoA <=> AMP + Diphosphate + Acetyl-CoA (R00235, EC 6.2.1.1). Catalysed by acetyl-CoA synthetase: PA27867_0511, PA27867_1411, PA27867_3341.
  Propanoyl-CoA + Acetyl-CoA <=> 2-Methylacetoacetyl-CoA. Propanoyl-CoA + Acetyl-CoA <=> CoA + 2-Methylacetoacetyl-CoA (R00927, EC 2.3.1.16). Catalysed by acetyl-CoA acyltransferase: PA27867_0539, PA27867_1908.
  cis-beta-D-Glucosyl-2-hydroxycinnamate <=> cis-2-Hydroxycinnamate. cis-beta-D-Glucosyl-2-hydroxycinnamate + H2O <=> cis-2-Hydroxycinnamate + D-Glucose (R04998, EC 3.2.1.21). Catalysed by beta-glucosidase: PA27867_0548, PA27867_2601; beta-glucosidase: PA27867_0405, PA27867_2291, PA27867_2352.
  Acetaldehyde <=> Acetate. Acetaldehyde + NADP+ + H2O <=> Acetate + NADPH + H+ (R00711, EC 1.2.1.-). Catalysed by aldehyde dehydrogenase: PA27867_1859.
  Malonyl-CoA <=> Dodecanoyl-[acyl-carrier protein]. Malonyl-CoA + Acetyl-CoA <=> Dodecanoyl-[acyl-carrier protein] (R11671). Catalysed by 3-oxoacyl-[acyl-carrier protein] reductase: PA27867_1788, PA27867_3106, PA27867_3441; [acyl-carrier-protein] S-malonyltransferase: PA27867_1674.
  L-Aspartate <=> Oxaloacetate. L-Aspartate + 2-Oxoglutarate <=> Oxaloacetate + L-Glutamate (R00355, EC 2.6.1.1). Catalysed by aspartate aminotransferase: PA27867_0298.
